A KEGG organism pathway
Organism: Mycobacterium tuberculosis EAI5/NITR206 (Prokaryotes > Bacteria > Actinomycetota > Mycobacterium)
Genes are placed on KEGG's reference pathway by orthology. The organism may not use every step.

[Reactions]
Cyclohexane-1-carboxylate => trans-4-Hydroxycyclohexanecarboxylate. Cyclohexane-1-carboxylate + 2 Reduced ferredoxin + Oxygen + 2 H+ <=> trans-4-Hydroxycyclohexanecarboxylate + 2 Oxidized ferredoxin + H2O (R13327, EC 1.14.15.40). Catalysed by 3-phenylpropionate/trans-cinnamate dioxygenase ferredoxin reductase component: J114_09960.
2-Hydroxy-2,4-pentadienoate => 4-Hydroxy-2-oxopentanoate. 2-Hydroxy-2,4-pentadienoate + H2O <=> 4-Hydroxy-2-oxopentanoate (R02601, EC 4.2.1.80). Catalysed by 2-keto-4-pentenoate hydratase: J114_18910.
4-Hydroxy-2-oxopentanoate => Acetaldehyde + Pyruvate. Acetaldehyde + Pyruvate <=> 4-Hydroxy-2-oxopentanoate (R00750, EC 4.1.3.39). Catalysed by 4-hydroxy 2-oxovalerate aldolase: J114_18570, J114_18900.
Acetaldehyde <=> Acetyl-CoA. Acetaldehyde + CoA + NAD+ <=> Acetyl-CoA + NADH + H+ (R00228, EC 1.2.1.10). Catalysed by acetaldehyde dehydrogenase: J114_18905.
3-Oxoadipyl-CoA => Succinyl-CoA + Acetyl-CoA. Succinyl-CoA + Acetyl-CoA <=> CoA + 3-Oxoadipyl-CoA (R00829, EC 2.3.1.16). Catalysed by acetyl-CoA acyltransferase: J114_14880, J114_18965, J114_19020.
2-Carboxy-2,5-dihydro-5-oxofuran-2-acetate <=> 2-Oxo-2,3-dihydrofuran-5-acetate. 2-Carboxy-2,5-dihydro-5-oxofuran-2-acetate <=> 2-Oxo-2,3-dihydrofuran-5-acetate + CO2 (R03470, EC 4.1.1.44). Catalysed by 4-carboxymuconolactone decarboxylase: J114_04115.
3-Hydroxypimeloyl-CoA => 3-Oxopimeloyl-CoA. 3-Hydroxypimeloyl-CoA + NAD+ <=> 3-Oxopimeloyl-CoA + NADH + H+ (R05305, EC 1.1.1.35). Catalysed by 3-hydroxyacyl-CoA dehydrogenase / enoyl-CoA hydratase / 3-hydroxybutyryl-CoA epimerase: J114_04585.
3-Oxopimeloyl-CoA => Glutaryl-CoA. 3-Oxopimeloyl-CoA + CoA <=> Glutaryl-CoA + Acetyl-CoA (R05586, EC 2.3.1.16). Catalysed by acetyl-CoA acyltransferase: J114_14880, J114_18965, J114_19020.
Glutaryl-CoA => Crotonoyl-CoA. Glutaryl-CoA + Electron-transferring flavoprotein <=> Crotonoyl-CoA + Reduced electron-transferring flavoprotein + CO2 (R02488, EC 1.3.8.6). Catalysed by glutaryl-CoA dehydrogenase: J114_02130.
Crotonoyl-CoA => (S)-3-Hydroxybutanoyl-CoA. (S)-3-Hydroxybutanoyl-CoA <=> Crotonoyl-CoA + H2O (R03026, EC 4.2.1.17). Catalysed by enoyl-CoA hydratase: J114_05780, J114_13295, J114_07900, J114_16250; 3-hydroxyacyl-CoA dehydrogenase / enoyl-CoA hydratase / 3-hydroxybutyryl-CoA epimerase: J114_04585.
(S)-3-Hydroxybutanoyl-CoA => Acetoacetyl-CoA. (S)-3-Hydroxybutanoyl-CoA + NADP+ <=> Acetoacetyl-CoA + NADPH + H+ (R01976, EC 1.1.1.157). Catalysed by 3-hydroxybutyryl-CoA dehydrogenase: J114_09160, J114_02490.
Acetoacetyl-CoA => Acetyl-CoA. 2 Acetyl-CoA <=> CoA + Acetoacetyl-CoA (R00238, EC 2.3.1.16, 2.3.1.9). Catalysed by acetyl-CoA C-acetyltransferase: J114_01330, J114_05800, J114_09950, J114_18835, J114_18965, J114_19020, J114_07120; acetyl-CoA acyltransferase: J114_14880, J114_18965, J114_19020.

[Compounds on the reference map, across all species]
Pyruvate; Acetyl-CoA; Oxaloacetate; Acetaldehyde; Catechol; Succinyl-CoA; Phenol; 4-Hydroxybenzoate; Benzoate; 2,3-Dihydroxybenzoate; 3,4-Dihydroxybenzoate; Acetoacetyl-CoA; Benzoyl-CoA; Glutaryl-CoA; Hydroquinone; 3-Hydroxybenzoate; 2-Hydroxy-2,4-pentadienoate; 2,5-Dihydroxybenzoate; 2-Hydroxymuconate semialdehyde; 3-Oxoadipate; Crotonoyl-CoA; Pimeloyl-CoA; (S)-3-Hydroxybutanoyl-CoA; 3-Carboxy-cis,cis-muconate; 2-Carboxy-2,5-dihydro-5-oxofuran-2-acetate; Benzene; Resorcinol; 2-Maleylacetate; 3-Oxoadipyl-CoA; Glutaconyl-1-CoA; cis,cis-Muconate; 2-Hydroxymuconate; 4-Methoxybenzoate; Benzene-1,2,4-triol; 4-Hydroxybenzoyl-CoA; gamma-Oxalocrotonate; 2-Oxo-2,3-dihydrofuran-5-acetate; 4-Hydroxy-2-oxopentanoate; 2-Pyrone-4,6-dicarboxylate; 3-Hydroxy-cis,cis-muconate; 4-Oxocyclohexanecarboxylate; cis-1,2-Dihydrobenzene-1,2-diol; 4-Carboxy-4-hydroxy-2-oxoadipate; (1E,3E)-4-Hydroxybuta-1,3-diene-1,2,4-tricarboxylate; trans-4-Hydroxycyclohexanecarboxylate; (1E)-4-Oxobut-1-ene-1,2,4-tricarboxylate; 3-Carboxy-2-hydroxymuconate semialdehyde; 4-Carboxy-2-hydroxymuconate semialdehyde; 3-Carboxy-2,5-dihydro-5-oxofuran-2-acetate; 2-Hydroxy-2-hydropyrone-4,6-dicarboxylate; Parapyruvate; 4-Methylene-2-oxoglutarate; (1R,6S)-1,6-Dihydroxycyclohexa-2,4-diene-1-carboxylate; Cyclohexa-1,5-diene-1-carbonyl-CoA; 2-Aminobenzenesulfonate; 3-Sulfocatechol; 3-Hydroxypimeloyl-CoA; 3-Oxopimeloyl-CoA; 6-Carboxyhex-2-enoyl-CoA; 6-Hydroxycyclohex-1-ene-1-carbonyl-CoA; Cyclohexa-2,5-diene-1-carbonyl-CoA; Cyclohexa-1,4-diene-1-carbonyl-CoA; Cyclohex-1-ene-1-carbonyl-CoA; 2-Hydroxycyclohexane-1-carbonyl-CoA; 2-Oxocyclohexane-1-carbonyl-CoA; 6-Oxocyclohex-1-ene-1-carbonyl-CoA; Cyclohexane-1-carboxylate; Cyclohexane-1-carbonyl-CoA; 5-Carboxy-2-pentenoyl-CoA; (S)-5-Oxo-2,5-dihydrofuran-2-acetate; 3,4-Didehydroadipyl-CoA; 3,4-Didehydroadipyl-CoA semialdehyde; 2,3-Epoxy-2,3-dihydrobenzoyl-CoA; 2,6-Dihydroxybenzoate; cis-4-Hydroxycyclohexane-1-carboxylate; 4-Oxocyclohex-2-ene-1-carboxylate; 4-Oxocyclohex-2,5-dienecarboxylate

The pathway described above: Benzoate degradation - Mycobacterium tuberculosis EAI5/NITR206
KEGG pathway mtue00362
Class: Metabolism > Xenobiotics biodegradation and metabolism

[Related pathways]
Glycolysis / Gluconeogenesis; Citrate cycle (TCA cycle); Tyrosine metabolism; Phenylalanine metabolism; Chlorocyclohexane and chlorobenzene degradation; Aminobenzoate degradation; Folate biosynthesis
